bin_48 (hariszaf/microbetag): beta-Alanine metabolism
Organism: an organism or community that the file does not name
3 reactions and 4 genes.
The model file names no subsystems; reactions are grouped by the subsystem or pathway that their identifiers have in BiGG, VMH, KEGG or MetaCyc, so a group may be only a fragment of its pathway.

- L-Aspartate + H+ => beta-Alanine + CO2 in the cytosol. L-aspartate 1-carboxy-lyase (beta-alanine-forming) (EC 4.1.1.11, 4.1.1.15), encoded by bin_48.peg.1047.
- NADH + 2 H+ + beta-Alanine <=> 3-Aminopropanal + H2O + NAD in the cytosol. 3-aminopropanal:NAD+ oxidoreductase (EC 1.2.1.-, 1.2.1.19, 1.2.1.3), encoded by bin_48.peg.2284 or bin_48.peg.2490.
- ATP + beta-Alanine + Pantoate => PPi + AMP + 2 H+ + PAN in the cytosol. (R)-Pantoate:beta-alanine ligase (AMP-forming) (EC 6.3.2.1), encoded by bin_48.peg.1046.

Genes: bin_48.peg.1047, bin_48.peg.2284, bin_48.peg.2490, bin_48.peg.1046